Model Exported from COBRA Toolbox (emilpaulitz/PCM): Riboflavin metabolism
Organism: an organism or community that the file does not name
16 reactions and 5 genes.

reaction | equation | compartment | EC | gene rule | PMID
R09520_REV: FADH2:NADP+ oxidoreductase (reversible) | Nicotinamide adenine dinucleotide phosphate + FADH2 + 0.447474 prot_standard => Nicotinamide adenine dinucleotide phosphate - reduced + FAD; Flavin adenine dinucleotide + H+, proton | chloroplast | 1.5.1.30, 1.5.1.45 | - | -
R00160: FAD nucleotidohydrolase; 3.6.1.18 | H2O, water + FAD; Flavin adenine dinucleotide + 3.06131e-06 prot_G00630 => Adenosine 5-monophosphate + FMN; Riboflavin-5-phosphate + 2 H+, proton | chloroplast | 3.6.1.18 | ATTul_0_2G40870 | -
R00161: FAD synthase; 2.7.7.2 | Adenosine 5-triphosphate + FMN; Riboflavin-5-phosphate + H+, proton + 0.447474 prot_standard => Diphosphate, Pyrophosphate + FAD; Flavin adenine dinucleotide | chloroplast | 2.7.7.2 | - | -
R09520: FADH2:NADP+ oxidoreductase | Nicotinamide adenine dinucleotide phosphate - reduced + FAD; Flavin adenine dinucleotide + H+, proton + 0.447474 prot_standard => Nicotinamide adenine dinucleotide phosphate + FADH2 | chloroplast | 1.5.1.30, 1.5.1.45 | - | -
R00425_REV: GTP 7,8-8,9-dihydrolase (diphosphate-forming) (reversible) | 2 Orthophosphate + Formate + H+, proton + 2,5-Diamino-6-(5-phospho-D-ribosylamino)pyrimidin-4(3H)-one + 0.0316596 prot_G01538 => 4 H2O, water + Guanosine triphosphate | chloroplast | 3.5.4.25 | ATTul_0_5G62480 | -
R00425: GTP 7,8-8,9-dihydrolase (diphosphate-forming) | 4 H2O, water + Guanosine triphosphate + 0.0316596 prot_G01538 => 2 Orthophosphate + Formate + H+, proton + 2,5-Diamino-6-(5-phospho-D-ribosylamino)pyrimidin-4(3H)-one | chloroplast | 3.5.4.25 | ATTul_0_5G62480 | -
R00549: riboflavin kinase; 2.7.1.26 | Adenosine 5-triphosphate + H+, proton + Riboflavin + 0.447474 prot_standard => Adenosine 5-diphosphate + FMN; Riboflavin-5-phosphate | chloroplast | 2.7.1.26 | - | -
R03458: aminodioxyphosphoribosylaminopyrimidine reductase; 1.1.1.193 | Nicotinamide adenine dinucleotide phosphate - reduced + H+, proton + 5-Amino-6-(5'-phosphoribosylamino)uracil + 1.67493 prot_G00991 => Nicotinamide adenine dinucleotide phosphate + 5-Amino-6-(5'-phospho-D-ribitylamino)uracil | chloroplast | 1.1.1.193 | ATTul_0_4G28420 | -
R07280: 5-amino-6-(5-phospho-D-ribitylamino)uracil phosphohydrolase | H2O, water + 5-Amino-6-(5'-phospho-D-ribitylamino)uracil + 3.51756 prot_G01185 => Orthophosphate + 2 H+, proton + 5-Amino-6-(1-D-ribitylamino)uracil | chloroplast | 3.1.3.104 | ATTul_0_4G19160 | -
R03459: diaminohydroxyphosphoribosylaminopyrimidine deaminase; 3.5.4.26 | H2O, water + H+, proton + 2,5-Diamino-6-(5-phospho-D-ribosylamino)pyrimidin-4(3H)-one + 2.45614 prot_G00991 => 5-Amino-6-(5'-phosphoribosylamino)uracil + Ammonia | chloroplast | 3.5.4.26 | ATTul_0_4G28420 | -
R04457_REV: lumazine synthase; 2.5.1.78 (reversible) | 2 H2O, water + Orthophosphate + 2 H+, proton + 6,7-Dimethyl-8-(D-ribityl)lumazine + 0.447474 prot_standard => 5-Amino-6-(1-D-ribitylamino)uracil + L-3,4-Dihydroxybutan-2-one 4-phosphate | chloroplast | 2.5.1.78 | - | -
R04457: lumazine synthase; 2.5.1.78 | 5-Amino-6-(1-D-ribitylamino)uracil + L-3,4-Dihydroxybutan-2-one 4-phosphate + 0.447474 prot_standard => 2 H2O, water + Orthophosphate + 2 H+, proton + 6,7-Dimethyl-8-(D-ribityl)lumazine | chloroplast | 2.5.1.78 | - | -
R07280_REV: 5-amino-6-(5-phospho-D-ribitylamino)uracil phosphohydrolase (reversible) | Orthophosphate + 2 H+, proton + 5-Amino-6-(1-D-ribitylamino)uracil + 3.51756 prot_G01185 => H2O, water + 5-Amino-6-(5'-phospho-D-ribitylamino)uracil | chloroplast | 3.1.3.104 | ATTul_0_4G19160 | -
R07281: D-ribulose 5-phosphate formate-lyase (L-3,4-dihydroxybutan-2-one 4-phosphate-forming) | H+, proton + Ribulose 5-phosphate + 1.95385 prot_G01538 => Formate + L-3,4-Dihydroxybutan-2-one 4-phosphate | chloroplast | 4.1.99.12 | ATTul_0_5G62480 | -
R00066: riboflavin synthase; 2.5.1.9 | 2 6,7-Dimethyl-8-(D-ribityl)lumazine + 249.053 prot_G00564 => Riboflavin + 5-Amino-6-(1-D-ribitylamino)uracil | chloroplast | 2.5.1.9 | ATTul_0_2G20670 | -
Tr_riboflav: riboflavin transporter | Riboflavin [chloroplast] => Riboflavin [cytosol] | several | - | - | -

Genes: ATTul_0_2G20670, ATTul_0_2G40870, ATTul_0_5G62480, ATTul_0_4G28420, ATTul_0_4G19160